One subsystem of AGORA 1.03 Cryptobacterium curtum DSM 15641, a genome-scale metabolic model of Cryptobacterium curtum DSM 15641: 3 reactions and 3 genes.

- L-cysteinylglycine + Water → L-cysteine + Glycine in the cytosol. Alanyl Aminopeptidase (Cys-Gly) (EC 3.4.11.1, 3.4.11.2, 3.4.11.23), encoded by g.1643.peg.997 or g.1643.peg.546.
- L-cysteinylglycine + L-glutamate(1-) → Reduced glutathione + Water in the cytosol. Gamma-glutamyltransferase, encoded by unknown gene.
- 2 Reduced glutathione + Hydrogen peroxide → Oxidized glutathione + 2 Water in the cytosol. Glutathione Peroxidase, encoded by g.1643.peg.1151 or g.1643.peg.1151.

Genes: g.1643.peg.997, g.1643.peg.546, g.1643.peg.1151

Subsystem: Glutathione metabolism